Glycine, serine and threonine metabolism in Archangium gephyra
Subsystem of KBase model GCF_001027285.1, a genome-scale metabolic model of Archangium gephyra. It holds 23 reactions and 38 genes.
The model file names no subsystems; reactions are grouped by the subsystem or pathway that their identifiers have in BiGG, VMH, KEGG or MetaCyc, so a group may be only a fragment of its pathway.

1. ATP:L-aspartate 4-phosphotransferase (rxn00337_c0), EC 2.7.2.4
   ATP + L-Aspartate <=> ADP + 4-Phospho-L-aspartate  (cytosol)
   Genes: AA314_RS32415 and AA314_RS19715 and AA314_RS24150

2. L-Aspartate-4-semialdehyde:NADP+ oxidoreductase (phosphorylating) (rxn01643_c0), EC 1.2.1.11
   NADPH + H+ + 4-Phospho-L-aspartate => NADP + Phosphate + L-Aspartate4-semialdehyde  (cytosol)
   Genes: AA314_RS32150

3. L-Homoserine:NAD+ oxidoreductase (rxn01301_c0), EC 1.1.1.3
   NAD + L-Homoserine <=> NADH + H+ + L-Aspartate4-semialdehyde  (cytosol)
   Genes: AA314_RS32415 and AA314_RS29620

4. L-Homoserine:NADP+ oxidoreductase (rxn01302_c0), EC 1.1.1.3
   NADP + L-Homoserine <=> NADPH + H+ + L-Aspartate4-semialdehyde  (cytosol)
   Genes: AA314_RS32415 and AA314_RS29620

5. ATP:(R)-glycerate 3-phosphotransferase (rxn01102_c0), EC 2.7.1.31
   ATP + Glycerate <=> ADP + H+ + 3-Phosphoglycerate  (cytosol)
   Genes: AA314_RS15535 and AA314_RS38885

6. 3-Phospho-D-glycerate:NAD+ 2-oxidoreductase (rxn01101_c0), EC 1.1.1.95
   NAD + 3-Phosphoglycerate <=> NADH + H+ + 3-Phosphonooxypyruvate  (cytosol)
   Genes: AA314_RS26700 and AA314_RS17215 and AA314_RS43720

7. 3-Phosphoserine:2-oxoglutarate aminotransferase (rxn02914_c0), EC 2.6.1.52
   2-Oxoglutarate + phosphoserine <=> L-Glutamate + 3-Phosphonooxypyruvate  (cytosol)
   Genes: AA314_RS19225

8. Sarcosine:oxygen oxidoreductase (demethylating) (rxn00433_c0), EC 1.5.3.1
   H2O + O2 + Sarcosine => H2O2 + Glycine + Formaldehyde  (cytosol)
   Genes: AA314_RS28355 and AA314_RS28350

9. 5,10-Methylenetetrahydrofolate:glycine hydroxymethyltransferase (rxn00692_c0), EC 2.1.2.1
   H2O + Glycine + 5-10-Methylenetetrahydrofolate <=> L-Serine + Tetrahydrofolate  (cytosol)
   Genes: AA314_RS20325

10. L-serine ammonia-lyase (rxn00165_c0), EC 4.2.1.13, 4.3.1.17, 4.3.1.19
   L-Serine => NH3 + Pyruvate  (cytosol)
   Genes: AA314_RS34185

11. L-serine hydro-lyase [adding 1-C-(indol-3-yl)glycerol 3-phosphate; L-tryptophan and glyceraldehyde-3-phosphate-forming] (rxn01964_c0), EC 4.2.1.20
   L-Serine + Indoleglycerol phosphate => H2O + L-Tryptophan + Glyceraldehyde3-phosphate  (cytosol)
   Genes: AA314_RS42750 and AA314_RS45125 and AA314_RS17950 and AA314_RS42745 and AA314_RS02855

12. S-aminomethyldihydrolipoylprotein:(6S)-tetrahydrofolate aminomethyltransferase (ammonia-forming) (rxn06600_c0), EC 2.1.2.10
   Tetrahydrofolate + S-Aminomethyldihydrolipoylprotein => NH3 + 5-10-Methylenetetrahydrofolate + Dihydrolipolprotein  (cytosol)
   Genes: AA314_RS32350 and AA314_RS32355

13. dihydrolipoylprotein:NAD+ oxidoreductase (rxn06493_c0), EC 1.8.1.4
   NAD + Dihydrolipolprotein <=> NADH + H+ + Lipoylprotein  (cytosol)
   Genes: (AA314_RS32350 and AA314_RS32345) or AA314_RS32350

14. glycine:lipoylprotein oxidoreductase (decarboxylating and acceptor-aminomethylating) (rxn06377_c0), EC 1.4.4.2
   Glycine + H+ + Lipoylprotein => CO2 + S-Aminomethyldihydrolipoylprotein  (cytosol)
   Genes: AA314_RS32345

15. glycine:oxygen oxidoreductase (deaminating) (rxn00269_c0), EC 1.4.3.19, 1.4.3.2, 1.4.3.3
   H2O + O2 + Glycine => NH3 + H2O2 + Glyoxalate  (cytosol)
   Genes: AA314_RS30455 and AA314_RS21565

16. L-threonine acetaldehyde-lyase (glycine-forming) (rxn00541_c0), EC 4.1.2.5
   L-Threonine <=> Glycine + Acetaldehyde  (cytosol)
   Genes: AA314_RS28385 and AA314_RS22455

17. Acetyl-CoA:glycine C-acetyltransferase (rxn00274_c0), EC 2.3.1.29
   Acetyl-CoA + Glycine <=> CoA + L-2-Amino-acetoacetate  (cytosol)
   Genes: AA314_RS41380

18. ATP:L-homoserine O-phosphotransferase (rxn01300_c0), EC 2.7.1.39
   ATP + L-Homoserine <=> ADP + H+ + O-Phospho-L-homoserine  (cytosol)
   Genes: AA314_RS35695

19. O-phospho-L-homoserine phosphate-lyase (adding water;L-threonine-forming) (rxn01069_c0), EC 4.2.3.1, 4.2.99.2
   H2O + O-Phospho-L-homoserine => Phosphate + L-Threonine  (cytosol)
   Genes: AA314_RS43920 and AA314_RS23625

20. L-threonine ammonia-lyase (2-oxobutanoate-forming) (rxn00737_c0), EC 4.3.1.19
   L-Threonine => NH3 + 2-Oxobutyrate  (cytosol)
   Genes: AA314_RS41570

21. O-phospho-L-serine phosphohydrolase (rxn00420_c0), EC 3.1.3.3
   H2O + phosphoserine => Phosphate + L-Serine  (cytosol)
   Genes: AA314_RS05845 or (AA314_RS11015 and AA314_RS14880 and AA314_RS34545)

22. L-cystathionine cysteine-lyase (deaminating; 2-oxobutanoate-forming) (rxn00742_c0), EC 4.4.1.1
   H2O + Cystathionine => NH3 + L-Cysteine + 2-Oxobutyrate  (cytosol)
   Genes: AA314_RS38840

23. choline dehydrogenase (rxn10770_c0), EC 1.1.1.1
   NAD + Choline <=> NADH + H+ + Betaine aldehyde  (cytosol)
   Genes: AA314_RS37765